Lactobacillus brantae DSM 23927 (Tjmoutinho/Lactobacillus): Purine metabolism
Organism: Lacticaseibacillus brantae DSM 23927
43 reactions and 28 genes.
The model file names no subsystems; reactions are grouped by the subsystem or pathway that their identifiers have in BiGG, VMH, KEGG or MetaCyc, so a group may be only a fragment of its pathway.

1. ATP phosphohydrolase (protein-secreting) (rxn00062_c), EC 3.6.1.15, 3.6.1.3, 3.6.1.5
   H2O + ATP → ADP + Phosphate + H+  (cytosol)
   Genes: 1423727_._3_._peg_._1226 or 1423727_._3_._peg_._1824

2. guanosine-3',5'-bis(diphosphate) 3'-diphosphohydrolase (rxn00242_c), EC 3.1.7.2
   H2O + Guanosine 3',5'-bis(diphosphate) → PPi + GDP  (cytosol)
   Genes: 1423727_._3_._peg_._427

3. ATP:AMP phosphotransferase (rxn00097_c), EC 2.7.4.3
   ATP + AMP + H+ ⇌ 2 ADP  (cytosol)
   Genes: 1423727_._3_._peg_._1545

4. 2'-Deoxyguanosine 5'-triphosphate:oxydized-thioredoxin 2'-oxidoreductase (rxn05234_c), EC 1.17.4.2
   GTP + trdrd → H2O + dGTP + trdox  (cytosol)
   Genes: 1423727_._3_._peg_._453

5. ATP:dGDP phosphotransferase (rxn01353_c), EC 2.7.4.6
   ATP + dGDP ⇌ ADP + dGTP  (cytosol)
   Genes: 1423727_._3_._peg_._1164

6. 2'-Deoxyguanosine 5'-diphosphate:oxidized-thioredoxin 2'-oxidoreductase (rxn05233_c), EC 1.17.4.1
   GDP + trdrd ⇌ H2O + dGDP + trdox  (cytosol)
   Genes: 1423727_._3_._peg_._373 and 1423727_._3_._peg_._374 and 1423727_._3_._peg_._966

7. ATP:(d)GMP phosphotransferase (rxn01509_c), EC 2.7.4.12, 2.7.4.8
   ATP + H+ + dGMP ⇌ ADP + dGDP  (cytosol)
   Genes: 1423727_._3_._peg_._526 or 1423727_._3_._peg_._526

8. ATP:deoxyguanosine 5'-phosphotransferase (rxn01444_c), EC 2.7.1.113
   ATP + Deoxyguanosine ⇌ ADP + H+ + dGMP  (cytosol)
   Genes: (1423727_._3_._peg_._1724 and 1423727_._3_._peg_._1724) or 1423727_._3_._peg_._1724

9. ATP:GDP phosphotransferase (rxn00237_c), EC 2.7.4.6
   ATP + GDP ⇌ ADP + GTP  (cytosol)
   Genes: 1423727_._3_._peg_._1164

10. guanosine:phosphate alpha-D-ribosyltransferase (rxn01548_c), EC 2.4.2.1, 2.4.2.15
   Phosphate + Guanosine ⇌ Guanine + Ribose 1-phosphate  (cytosol)
   Genes: 1423727_._3_._peg_._1864

11. GMP:diphosphate 5-phospho-alpha-D-ribosyltransferase (rxn00915_c), EC 2.4.2.22, 2.4.2.7, 2.4.2.8
   PRPP + Guanine → PPi + H+ + GMP  (cytosol)
   Genes: 1423727_._3_._peg_._1735

12. inosine-5'-phosphate:NADP+ oxidoreductase (aminating) (rxn00837_c), EC 1.6.6.8, 1.7.1.7
   NADPH + 2 H+ + GMP → NADP + NH3 + IMP  (cytosol)
   Genes: 1423727_._3_._peg_._24

13. IMP:L-aspartate ligase (GDP-forming) (rxn00838_c), EC 6.3.4.4
   GTP + L-Aspartate + IMP → Phosphate + GDP + 2 H+ + Adenylosuccinate  (cytosol)
   Genes: 1423727_._3_._peg_._1380

14. N6-(1,2-dicarboxyethyl)AMP AMP-lyase (fumarate-forming) (rxn00800_c), EC 4.3.2.2
   Adenylosuccinate ⇌ AMP + Fumarate  (cytosol)
   Genes: 1423727_._3_._peg_._815 or 1423727_._3_._peg_._815

15. 1-(5'-Phosphoribosyl)-5-amino-4-(N-succinocarboxamide)-imidazole AMP-lyase (rxn03136_c), EC 4.3.2.2
   SAICAR ⇌ H+ + Fumarate + AICAR  (cytosol)
   Genes: 1423727_._3_._peg_._815 or 1423727_._3_._peg_._815

16. IMP:NAD+ oxidoreductase (rxn00834_c), EC 1.1.1.205
   H2O + NAD + IMP ⇌ NADH + H+ + XMP  (cytosol)
   Genes: 1423727_._3_._peg_._1447

17. ATP:GMP phosphotransferase (rxn00239_c), EC 2.7.4.8
   ATP + H+ + GMP ⇌ ADP + GDP  (cytosol)
   Genes: 1423727_._3_._peg_._526 or 1423727_._3_._peg_._526

18. Deoxyguanosine:orthophosphate ribosyltransferase (rxn01446_c), EC 2.4.2.1, 2.4.2.4
   Phosphate + Deoxyguanosine ⇌ Guanine + deoxyribose-1-phosphate  (cytosol)
   Genes: 1423727_._3_._peg_._1864

19. Guanine aminohydrolase (rxn01225_c), EC 3.5.4.3
   H2O + H+ + Guanine → NH3 + XAN  (cytosol)
   Genes: 1423727_._3_._peg_._701 or 1423727_._3_._peg_._1012

20. XMP:pyrophosphate phosphoribosyltransferase (rxn01544_c), EC 2.4.2.22, 2.4.2.8
   PRPP + XAN → PPi + H+ + XMP  (cytosol)
   Genes: 1423727_._3_._peg_._1735 or 1423727_._3_._peg_._818

21. Xanthosine:orthophosphate ribosyltransferase (rxn01649_c), EC 2.4.2.-, 2.4.2.1
   Phosphate + Xanthosine ⇌ XAN + Ribose 1-phosphate  (cytosol)
   Genes: 1423727_._3_._peg_._1864

22. inosine:phosphate alpha-D-ribosyltransferase (rxn01358_c), EC 2.4.2.1, 2.4.2.15
   Phosphate + Inosine ⇌ HYXN + Ribose 1-phosphate  (cytosol)
   Genes: 1423727_._3_._peg_._1864

23. IMP:diphosphate phospho-D-ribosyltransferase (rxn00836_c), EC 2.4.2.8
   PRPP + HYXN → PPi + H+ + IMP  (cytosol)
   Genes: 1423727_._3_._peg_._1735

24. Deoxyinosine:orthophosphate ribosyltransferase (rxn01985_c), EC 2.4.2.1, 2.4.2.4
   Phosphate + Deoxyinosine ⇌ HYXN + deoxyribose-1-phosphate  (cytosol)
   Genes: 1423727_._3_._peg_._1864

25. Deoxyadenosine:orthophosphate ribosyltransferase (rxn01859_c), EC 2.4.2.1
   Phosphate + Deoxyadenosine ⇌ Adenine + deoxyribose-1-phosphate  (cytosol)
   Genes: 1423727_._3_._peg_._1864

26. AMP:diphosphate phospho-D-ribosyltransferase (rxn00139_c), EC 2.4.2.7, 2.4.2.8
   PRPP + Adenine → PPi + AMP + H+  (cytosol)
   Genes: 1423727_._3_._peg_._446

27. Adenosine:phosphate alpha-D-ribosyltransferase (rxn01138_c), EC 2.4.2.1
   Phosphate + Adenosine ⇌ Adenine + Ribose 1-phosphate  (cytosol)
   Genes: 1423727_._3_._peg_._1864

28. urate-3-ribonucleoside:phosphate D-ribosyltransferase (rxn06205_c), EC 2.4.2.16
   Phosphate + Urate-3-ribonucleoside ⇌ Urate + Ribose 1-phosphate  (cytosol)
   Genes: 1423727_._3_._peg_._1013

29. ATP:IDP phosphotransferase (rxn00515_c), EC 2.7.4.6
   ATP + IDP ⇌ ADP + ITP  (cytosol)
   Genes: 1423727_._3_._peg_._1164

30. ADPribose ribophosphohydrolase (rxn00775_c), EC 3.6.1.-, 3.6.1.13, 3.6.1.21
   H2O + ADPribose → AMP + 2 H+ + ribose-5-phosphate  (cytosol)
   Genes: 1423727_._3_._peg_._230 or 1423727_._3_._peg_._350

31. ATP:deoxyadenosine 5'-phosphotransferase (rxn01508_c), EC 2.7.1.76
   ATP + Deoxyadenosine ⇌ ADP + H+ + dAMP  (cytosol)
   Genes: 1423727_._3_._peg_._1724 and 1423727_._3_._peg_._1724

32. ATP:dAMP phosphotransferase (rxn01127_c), EC 2.7.4.11, 2.7.4.3
   ATP + H+ + dAMP ⇌ ADP + dADP  (cytosol)
   Genes: 1423727_._3_._peg_._1545

33. ATP:dADP phosphotransferase (rxn00839_c), EC 2.7.4.6
   ATP + dADP ⇌ ADP + dATP  (cytosol)
   Genes: 1423727_._3_._peg_._1164

34. 2'-Deoxyadenosine 5'-diphosphate:oxidized-thioredoxin 2'-oxidoreductase (rxn05231_c), EC 1.17.4.1
   ADP + trdrd → H2O + dADP + trdox  (cytosol)
   Genes: 1423727_._3_._peg_._373 and 1423727_._3_._peg_._374 and 1423727_._3_._peg_._966

35. ATP:GTP 3'-diphosphotransferase (rxn00303_c), EC 2.7.6.5
   ATP + GTP ⇌ AMP + 2 H+ + Guanosine 5'-triphosphate,3'-diphosphate  (cytosol)
   Genes: 1423727_._3_._peg_._427 or 1423727_._3_._peg_._15

36. 2',3'-Cyclic AMP 3'-nucleotidohydrolase (rxn02521_c), EC 3.1.4.16
   H2O + 2',3'-Cyclic AMP → H+ + 3'-AMP  (cytosol)
   Genes: 1423727_._3_._peg_._295

37. 2',3'-Cyclic GMP 3'-nucleotidohydrolase (rxn03483_c), EC 3.1.4.16
   H2O + 2',3'-Cyclic GMP → H+ + Gp  (cytosol)
   Genes: 1423727_._3_._peg_._295

38. ATP:adenosine 5'-phosphotransferase (rxn00134_c), EC 2.7.1.20, 2.7.1.74
   ATP + Adenosine ⇌ ADP + AMP + H+  (cytosol)
   Genes: 1423727_._3_._peg_._601

39. 5-Hydroxyisourate amidohydrolase (rxn04453_c), EC 3.5.2.17
   H2O + 5-Hydroxyisourate → H+ + 5-Hydroxy-2-oxo-4-ureido-2,5-dihydro-1H-imidazole-5-carboxylate  (cytosol)
   Genes: 1423727_._3_._peg_._359

40. rxn04457 (rxn04457_c)
   5-Hydroxy-2-oxo-4-ureido-2,5-dihydro-1H-imidazole-5-carboxylate → CO2 + (R)-Allantoin  (cytosol)

41. Deoxyadenosine aminohydrolase (rxn01858_c), EC 3.5.4.4
   H2O + H+ + Deoxyadenosine → NH3 + Deoxyinosine  (cytosol)
   Genes: 1423727_._3_._peg_._1012

42. Adenosine aminohydrolase (rxn01137_c), EC 3.5.4.4
   H2O + H+ + Adenosine → NH3 + Inosine  (cytosol)
   Genes: 1423727_._3_._peg_._1012

43. 2'-Deoxyadenosine 5'-triphosphate:oxydized-thioredoxin 2'-oxidoreductase (rxn05232_c), EC 1.17.4.2
   ATP + trdrd → H2O + dATP + trdox  (cytosol)
   Genes: 1423727_._3_._peg_._453

Genes: 1423727_._3_._peg_._1735, 1423727_._3_._peg_._1226, 1423727_._3_._peg_._1824, 1423727_._3_._peg_._1864, 1423727_._3_._peg_._815, 1423727_._3_._peg_._427, 1423727_._3_._peg_._24, 1423727_._3_._peg_._1545, 1423727_._3_._peg_._453, 1423727_._3_._peg_._1724, 1423727_._3_._peg_._446, 1423727_._3_._peg_._1164, 1423727_._3_._peg_._1380, 1423727_._3_._peg_._526, 1423727_._3_._peg_._818, 1423727_._3_._peg_._230, 1423727_._3_._peg_._350, 1423727_._3_._peg_._1013, 1423727_._3_._peg_._373, 1423727_._3_._peg_._374, 1423727_._3_._peg_._966, 1423727_._3_._peg_._15, 1423727_._3_._peg_._295, 1423727_._3_._peg_._1447, 1423727_._3_._peg_._601, 1423727_._3_._peg_._359, 1423727_._3_._peg_._701, 1423727_._3_._peg_._1012